Amino Acid Metabolism in Roseobacter litoralis
Subsystem of Roseobacter-litoralis-strain-B14 (27410/27410-2020-group-project-group11_-roseobacter), a genome-scale metabolic model of Roseobacter litoralis. It holds 4 reactions and 4 genes.
The model file names no subsystems; reactions are grouped by the subsystem or pathway that their identifiers have in BiGG, VMH, KEGG or MetaCyc, so a group may be only a fragment of its pathway.

reaction | equation | compartment | EC | gene rule | PMID
L-alanine dehydrogenase | L-Alanine + H2O + NAD+ → H+ + NADH + Ammonium + Pyruvate | cytosol | 1.4.1.1 | WP_187428188.1 | -
Phenylacetate-CoA ligase (hydroxyphenylacetate) | ATP + CoA + 4-Hydroxyphenylacetate → AMP + Diphosphate + 4 Hydroxyphenylacetyl CoA C29H42N7O18P3S | cytosol | 6.2.1.- | WP_187430675.1 | -
Pyridoxal-5-phosphate synthase | Glyceraldehyde 3-phosphate + L-Glutamine + Alpha-D-Ribose 5-phosphate → L-Glutamate + H+ + 3 H2O + Phosphate + Pyridoxal 5'-phosphate | cytosol | - | - | -
Ornithine transacetylase | N2-Acetyl-L-ornithine + L-Glutamate ⇌ N-Acetyl-L-glutamate + Ornithine | cytosol | 2.3.1.35 | WP_187428433.1 or WP_187430374.1 | -